AGORA 1.03 Citrobacter koseri ATCC BAA-895: Transport, extracellular (part 2 of 2)
Organism: Citrobacter koseri ATCC BAA-895
231 reactions and 249 genes.

- ATP [cytosol] + Glycyl-L-tyrosine [extracellular space] + H2O [cytosol] → ADP [cytosol] + Glycyl-L-tyrosine [cytosol] + H+ [cytosol] + phosphate [cytosol]. Glycyl-L-tyrosine transport via ABC system, encoded by (6666666.58943.peg.1320 or 6666666.58943.peg.1284 or 6666666.58943.peg.1958 or 6666666.58943.peg.4295) or 6666666.58943.peg.1152 or (6666666.58943.peg.1149 or 6666666.58943.peg.2336) or 6666666.58943.peg.1153 or (6666666.58943.peg.1151 or 6666666.58943.peg.525).
- Glycine [extracellular space] + H+ [extracellular space] ⇌ Glycine [cytosol] + H+ [cytosol]. Glycine Reversible Transport via Proton Symport, encoded by 6666666.58943.peg.3130 or 6666666.58943.peg.2920.
- Guanosine [extracellular space] + H+ [extracellular space] ⇌ Guanosine [cytosol] + H+ [cytosol]. Guanosine Transport in via Proton Symport Reversible, encoded by 6666666.58943.peg.3734 or 6666666.58943.peg.2233.
- H2O [extracellular space] ⇌ H2O [cytosol]. H2O Transport via Diffusion, no gene assigned.
- Hydrogen sulfide [extracellular space] ⇌ Hydrogen sulfide [cytosol]. h2s transport (diffusion), no gene assigned.
- Hydrogen [cytosol] ⇌ Hydrogen [extracellular space]. hydrogen transport, no gene assigned.
- H+ [extracellular space] + Hexadecanoate (n-C16:0) [extracellular space] → H+ [cytosol] + Hexadecanoate (n-C16:0) [cytosol]. Hexadecanoate transport via proton symport, encoded by 6666666.58943.peg.383.
- Hexadecanoate (n-C16:0) [extracellular space] ⇌ Hexadecanoate (n-C16:0) [cytosol]. Fatty Acid Transport via Diffusion, no gene assigned.
- ATP [cytosol] + H2O [cytosol] + hexanesulfonate [extracellular space] → ADP [cytosol] + H+ [cytosol] + hexanesulfonate [cytosol] + phosphate [cytosol]. hexanesulfonate transport via ABC system, encoded by 6666666.58943.peg.1829 and 6666666.58943.peg.1831 and 6666666.58943.peg.1832.
- ATP [cytosol] + H2O [cytosol] + Hg2+ [cytosol] → ADP [cytosol] + H+ [cytosol] + Hg2+ [extracellular space] + phosphate [cytosol]. Mercury (Hg+2) ABC transporter, encoded by 6666666.58943.peg.2289 or 6666666.58943.peg.4213.
- ATP [cytosol] + H2O [cytosol] + L-histidine [extracellular space] → ADP [cytosol] + H+ [cytosol] + L-histidine [cytosol] + phosphate [cytosol]. L-histidine transport via ABC system (EC 3.6.3.21), encoded by 6666666.58943.peg.414 or 6666666.58943.peg.417 or 6666666.58943.peg.418 or 6666666.58943.peg.416.
- 4-hydroxyphenylacetate [extracellular space] + H+ [extracellular space] ⇌ 4-hydroxyphenylacetate [cytosol] + H+ [cytosol]. hydroxyphenylacetate transport in via proton symporter, no gene assigned.
- Hypoxanthine [extracellular space] → Hypoxanthine [cytosol]. Hypoxanthine transport irreversible, encoded by 6666666.58943.peg.52.
- ATP [cytosol] + H2O [cytosol] + L-isoleucine [extracellular space] → ADP [cytosol] + H+ [cytosol] + L-isoleucine [cytosol] + phosphate [cytosol]. L-isoleucine transport via ABC system, encoded by (6666666.58943.peg.2534 or 6666666.58943.peg.4198) or (6666666.58943.peg.4196 or 6666666.58943.peg.2536) or (6666666.58943.peg.2535 or 6666666.58943.peg.4197) or (6666666.58943.peg.2533 or 6666666.58943.peg.4199).
- H+ [extracellular space] + L-isoleucine [extracellular space] ⇌ H+ [cytosol] + L-isoleucine [cytosol]. L-isoleucine reversible transport via proton symport, encoded by 6666666.58943.peg.2387.
- H+ [extracellular space] + Indole [extracellular space] ⇌ H+ [cytosol] + Indole [cytosol]. Indole transport via proton symport, reversible, no gene assigned.
- H+ [extracellular space] + Inosine [extracellular space] ⇌ H+ [cytosol] + Inosine [cytosol]. Inosine Transport in via Proton Symport, Reversible, encoded by 6666666.58943.peg.345 or (6666666.58943.peg.3734 or 6666666.58943.peg.2233).
- ATP [cytosol] + H2O [cytosol] + Isethionic acid [extracellular space] → ADP [cytosol] + H+ [cytosol] + Isethionic acid [cytosol] + phosphate [cytosol]. isethionate transport via ABC system, encoded by 6666666.58943.peg.1829 and 6666666.58943.peg.1831 and 6666666.58943.peg.1832.
- L-cysteate(1-) [extracellular space] + ATP [cytosol] + H2O [cytosol] → L-cysteate(1-) [cytosol] + ADP [cytosol] + H+ [cytosol] + phosphate [cytosol]. L-cysteate transport via ABC system, encoded by 6666666.58943.peg.1829 and 6666666.58943.peg.1831 and 6666666.58943.peg.1832.
- ATP [cytosol] + H2O [cytosol] + L-leucine [extracellular space] → ADP [cytosol] + H+ [cytosol] + L-leucine [cytosol] + phosphate [cytosol]. L-leucine transport via ABC system, encoded by (6666666.58943.peg.4203 or 6666666.58943.peg.4200) or (6666666.58943.peg.2534 or 6666666.58943.peg.4198) or (6666666.58943.peg.4196 or 6666666.58943.peg.2536) or (6666666.58943.peg.2535 or 6666666.58943.peg.4197) or (6666666.58943.peg.2533 or 6666666.58943.peg.4199).
- H+ [extracellular space] + L-leucine [extracellular space] ⇌ H+ [cytosol] + L-leucine [cytosol]. L-leucine reversible transport via proton symport, encoded by 6666666.58943.peg.2387.
- ATP [cytosol] + H2O [cytosol] + L-lysinium(1+) [extracellular space] → ADP [cytosol] + H+ [cytosol] + L-lysinium(1+) [cytosol] + phosphate [cytosol]. L-lysine transport via ABC system (EC 3.6.3.21), encoded by 6666666.58943.peg.413.
- H+ [extracellular space] + L-lysinium(1+) [extracellular space] ⇌ H+ [cytosol] + L-lysinium(1+) [cytosol]. L-lysine reversible transport via proton symport, encoded by 6666666.58943.peg.549.
- ATP [cytosol] + H2O [cytosol] + Maltohexaose [extracellular space] → ADP [cytosol] + H+ [cytosol] + Maltohexaose [cytosol] + phosphate [cytosol]. maltohexaose transport via ABC system, encoded by 6666666.58943.peg.3355 or 6666666.58943.peg.3356 or 6666666.58943.peg.3357 or 6666666.58943.peg.3358 or (6666666.58943.peg.3354 or 6666666.58943.peg.2547).
- ATP [cytosol] + H2O [cytosol] + maltotriose [extracellular space] → ADP [cytosol] + H+ [cytosol] + maltotriose [cytosol] + phosphate [cytosol]. Maltotriose transport via ABC system (EC 3.6.3), encoded by (6666666.58943.peg.3354 or 6666666.58943.peg.2547) or (6666666.58943.peg.3357 and 6666666.58943.peg.3356 and 6666666.58943.peg.3355 and 6666666.58943.peg.3358).
- ATP [cytosol] + H2O [cytosol] + Maltose [extracellular space] → ADP [cytosol] + H+ [cytosol] + Maltose [cytosol] + phosphate [cytosol]. maltose transport via ABC system (EC 3.6.3.19), encoded by 6666666.58943.peg.3355 or (6666666.58943.peg.3357 and 6666666.58943.peg.3356 and 6666666.58943.peg.3358) or (6666666.58943.peg.3354 or 6666666.58943.peg.2547).
- Maltose [extracellular space] + Phosphoenolpyruvate [cytosol] → Maltose 6-phosphate [cytosol] + pyruvate [cytosol]. maltose transport via PEP:Pyr PTS, encoded by (6666666.58943.peg.3354 or 6666666.58943.peg.2547) or ((6666666.58943.peg.327 or 6666666.58943.peg.357 or 6666666.58943.peg.2623) and (6666666.58943.peg.3912 or 6666666.58943.peg.1409 or 6666666.58943.peg.27) and (6666666.58943.peg.3912 or 6666666.58943.peg.1409 or 6666666.58943.peg.27)).
- D-Mannose 6-phosphate [extracellular space] + 2 phosphate [cytosol] → D-Mannose 6-phosphate [cytosol] + 2 phosphate [extracellular space]. Mannose-6-phosphate transport via phosphate antiport, encoded by 6666666.58943.peg.5.
- ATP [cytosol] + H2O [cytosol] + D-Mannose [extracellular space] → ADP [cytosol] + H+ [cytosol] + D-Mannose [cytosol] + phosphate [cytosol]. mannose transport via ABC transporter, no gene assigned.
- D-Mannose [extracellular space] + Phosphoenolpyruvate [cytosol] → D-Mannose 6-phosphate [cytosol] + pyruvate [cytosol]. D-mannose transport via PEP:Pyr PTS, encoded by (6666666.58943.peg.1006 or 6666666.58943.peg.4416) or ((6666666.58943.peg.4418 or 6666666.58943.peg.1008) and (6666666.58943.peg.327 or 6666666.58943.peg.357 or 6666666.58943.peg.2623) and (6666666.58943.peg.4417 or 6666666.58943.peg.1007) and (6666666.58943.peg.4419 or 6666666.58943.peg.4418 or 6666666.58943.peg.1008)).
- ATP [cytosol] + H2O [cytosol] + L-methionyl-L-alanine [extracellular space] → ADP [cytosol] + H+ [cytosol] + L-methionyl-L-alanine [cytosol] + phosphate [cytosol]. L-methionyl-L-alanine transport via ABC system, encoded by (6666666.58943.peg.1320 or 6666666.58943.peg.1284 or 6666666.58943.peg.1958 or 6666666.58943.peg.4295) or 6666666.58943.peg.1152 or (6666666.58943.peg.1149 or 6666666.58943.peg.2336) or 6666666.58943.peg.1153 or (6666666.58943.peg.1151 or 6666666.58943.peg.525).
- ATP [cytosol] + H2O [cytosol] + D-Methionine [extracellular space] → ADP [cytosol] + H+ [cytosol] + D-Methionine [cytosol] + phosphate [cytosol]. D-methionine transport via ABC system, encoded by (6666666.58943.peg.2727 or 6666666.58943.peg.1471 or 6666666.58943.peg.4413 or 6666666.58943.peg.2266) and (6666666.58943.peg.2264 or 6666666.58943.peg.2726 or 6666666.58943.peg.1472).
- ATP [cytosol] + H2O [cytosol] + L-Methionine Sulfoxide [extracellular space] → ADP [cytosol] + H+ [cytosol] + L-Methionine Sulfoxide [cytosol] + phosphate [cytosol]. L-methionine S-oxide transport via ABC system, encoded by (6666666.58943.peg.2727 or 6666666.58943.peg.1471 or 6666666.58943.peg.4413 or 6666666.58943.peg.2266) and (6666666.58943.peg.2264 or 6666666.58943.peg.2726 or 6666666.58943.peg.1472).
- L-Methionine Sulfoxide + Reduced thioredoxin ⇌ H2O + L-methionine + Oxidized thioredoxin in the cytosol. L-methionine-S-oxide reductase, reversible, encoded by 6666666.58943.peg.3117.
- ATP [cytosol] + H2O [cytosol] + L-methionine-R-sulfoxide [extracellular space] → ADP [cytosol] + H+ [cytosol] + L-methionine-R-sulfoxide [cytosol] + phosphate [cytosol]. L-methionine R-oxide transport via ABC system, encoded by (6666666.58943.peg.2727 or 6666666.58943.peg.1471 or 6666666.58943.peg.4413 or 6666666.58943.peg.2266) and (6666666.58943.peg.2264 or 6666666.58943.peg.2726 or 6666666.58943.peg.1472).
- ATP [cytosol] + H2O [cytosol] + L-methionine [extracellular space] → ADP [cytosol] + H+ [cytosol] + L-methionine [cytosol] + phosphate [cytosol]. L-methionine transport via ABC system, encoded by (6666666.58943.peg.2727 or 6666666.58943.peg.1471 or 6666666.58943.peg.4413 or 6666666.58943.peg.2266) and (6666666.58943.peg.2264 or 6666666.58943.peg.2726 or 6666666.58943.peg.1472).
- D-Mannitol [extracellular space] + Phosphoenolpyruvate [cytosol] → D-Mannitol 1-phosphate [cytosol] + pyruvate [cytosol]. mannitol transport via PEP:Pyr PTS, encoded by 6666666.58943.peg.4348 and (6666666.58943.peg.327 or 6666666.58943.peg.357 or 6666666.58943.peg.2623) and 6666666.58943.peg.4348 and 6666666.58943.peg.4348.
- ATP [cytosol] + H2O [cytosol] + Mn2+ [extracellular space] → ADP [cytosol] + H+ [cytosol] + Mn2+ [cytosol] + phosphate [cytosol]. manganese transport via ABC system (EC 3.6.3.35), encoded by (6666666.58943.peg.819 or 6666666.58943.peg.3532) and (6666666.58943.peg.818 or 6666666.58943.peg.3533) and (6666666.58943.peg.3531 or 6666666.58943.peg.820) and (6666666.58943.peg.817 or 6666666.58943.peg.3534).
- H+ [extracellular space] + Mn2+ [extracellular space] → H+ [cytosol] + Mn2+ [cytosol]. manganese transport in via proton symport, encoded by 6666666.58943.peg.346.
- ATP [cytosol] + H2O [cytosol] + 3-(n-Morpholino)Propanesulfonic Acid [extracellular space] → ADP [cytosol] + H+ [cytosol] + 3-(n-Morpholino)Propanesulfonic Acid [cytosol] + phosphate [cytosol]. MOPS transport via ABC system, encoded by 6666666.58943.peg.1829 and 6666666.58943.peg.1831 and 6666666.58943.peg.1832.
- ATP [cytosol] + H2O [cytosol] + methanesulfonate [extracellular space] → ADP [cytosol] + H+ [cytosol] + methanesulfonate [cytosol] + phosphate [cytosol]. methanesulfonate transport via ABC system (periplasm), encoded by 6666666.58943.peg.1829 and 6666666.58943.peg.1831 and 6666666.58943.peg.1832.
- H+ [cytosol] + Nicotinate [cytosol] ⇌ H+ [extracellular space] + Nicotinate [extracellular space]. Nicotinic acid transport by proton symport reversible, no gene assigned.
- H+ [extracellular space] + Sodium [cytosol] → H+ [cytosol] + Sodium [extracellular space]. sodium transport out via proton antiport, encoded by 6666666.58943.peg.2912.
- Ammonium [extracellular space] ⇌ Ammonium [cytosol]. Transport of Ammonium ion, encoded by 6666666.58943.peg.2329.
- NMN [extracellular space] → NMN [cytosol]. NMN permease, encoded by 6666666.58943.peg.101 or 6666666.58943.peg.2058.
- ATP [cytosol] + H2O [cytosol] + Nitrate [extracellular space] → ADP [cytosol] + H+ [cytosol] + Nitrate [cytosol] + phosphate [cytosol]. nitrate transport via ABC system, encoded by 6666666.58943.peg.1791.
- H+ [extracellular space] + Nitrate [extracellular space] → H+ [cytosol] + Nitrate [cytosol]. nitrate transport in via proton symport, encoded by 6666666.58943.peg.1133 or 6666666.58943.peg.1301.
- O2 [extracellular space] ⇌ O2 [cytosol]. O2 Transport (Diffusion), no gene assigned.
- H+ [extracellular space] + octadecanoate (n-C18:0) [extracellular space] → H+ [cytosol] + octadecanoate (n-C18:0) [cytosol]. Octadecanoate transport via proton symport, encoded by 6666666.58943.peg.383.
- octadecanoate (n-C18:0) [extracellular space] ⇌ octadecanoate (n-C18:0) [cytosol]. Fatty Acid Transport via Diffusion, no gene assigned.
- ATP [cytosol] + H2O [cytosol] + Lead [cytosol] → ADP [cytosol] + H+ [cytosol] + Lead [extracellular space] + phosphate [cytosol]. Lead (Pb+2) ABC transporter, encoded by 6666666.58943.peg.2289 or 6666666.58943.peg.4213.
- H+ [extracellular space] + L-phenylalanine [extracellular space] ⇌ H+ [cytosol] + L-phenylalanine [cytosol]. L-phenylalanine reversible transport via proton symport, encoded by 6666666.58943.peg.2234 and 6666666.58943.peg.2816.
- ATP [cytosol] + H2O [cytosol] + phosphate [extracellular space] → ADP [cytosol] + H+ [cytosol] + 2 phosphate [cytosol]. phosphate transport via ABC system (EC 3.6.3.27), encoded by (6666666.58943.peg.1461 or 6666666.58943.peg.55) and 6666666.58943.peg.57 and 6666666.58943.peg.56 and 6666666.58943.peg.58.
- H+ [extracellular space] + phosphate [extracellular space] ⇌ H+ [cytosol] + phosphate [cytosol]. Transport of Orthophosphate, encoded by 6666666.58943.peg.4252.
- 3 Sodium [extracellular space] + phosphate [extracellular space] → 3 Sodium [cytosol] + phosphate [cytosol]. PIt7ir, encoded by 6666666.58943.peg.3371.
- Sodium [extracellular space] + (R)-Pantothenate [extracellular space] → Sodium [cytosol] + (R)-Pantothenate [cytosol]. Pantothenate sodium symporter, encoded by 6666666.58943.peg.4019.
- H+ [cytosol] + Diphosphate [cytosol] → H+ [extracellular space] + Diphosphate [extracellular space]. Diphosphate export via proton symport, encoded by 6666666.58943.peg.4252.
- H+ [extracellular space] + Phenylpropanoate [extracellular space] ⇌ H+ [cytosol] + Phenylpropanoate [cytosol]. 3-phenylpropionate transport via proton symport, reversible, encoded by 6666666.58943.peg.207.
- ATP [cytosol] + H2O [cytosol] + Putrescine [extracellular space] → ADP [cytosol] + H+ [cytosol] + phosphate [cytosol] + Putrescine [cytosol]. Putrescine-ABC transport (EC 3.6.3.31), encoded by 6666666.58943.peg.1934 and 6666666.58943.peg.1658 and 6666666.58943.peg.1933 and 6666666.58943.peg.1660 and 6666666.58943.peg.1659 and 6666666.58943.peg.1661 and 6666666.58943.peg.1932.
- H+ [extracellular space] + Putrescine [extracellular space] → H+ [cytosol] + Putrescine [cytosol]. putrescine transport in via proton symport, encoded by 6666666.58943.peg.2121.
- Pyridoxamine [extracellular space] ⇌ Pyridoxamine [cytosol]. Transport of Pyridoxamine via Diffusion, encoded by 6666666.58943.peg.1385 or 6666666.58943.peg.318.
- Pyridoxine [extracellular space] ⇌ Pyridoxine [cytosol]. Transport of Pyridoxine via Diffusion, encoded by 6666666.58943.peg.1385 or 6666666.58943.peg.318.
- Pyridoxal [extracellular space] ⇌ Pyridoxal [cytosol]. Transport of Pyridoxal, encoded by 6666666.58943.peg.1385 or 6666666.58943.peg.318.
- H+ [extracellular space] + L-Rhamnose [extracellular space] ⇌ H+ [cytosol] + L-Rhamnose [cytosol]. L-rhamnose transport via proton symport, encoded by 6666666.58943.peg.2666.
- Phosphoenolpyruvate [cytosol] + Salicin [extracellular space] → pyruvate [cytosol] + Salicin 6-phosphate [cytosol]. salicin transport via PEP:Pyr PTS, encoded by 6666666.58943.peg.327 or 6666666.58943.peg.357 or 6666666.58943.peg.2623.
- Phosphoenolpyruvate [cytosol] + D-glucitol [extracellular space] → pyruvate [cytosol] + D-Sorbitol 6-phosphate [cytosol]. D sorbitol transport via PEPPyr PTS, encoded by (6666666.58943.peg.327 or 6666666.58943.peg.357 or 6666666.58943.peg.2623) and 6666666.58943.peg.3500 and 6666666.58943.peg.3499 and 6666666.58943.peg.3498.
- H+ [extracellular space] + L-serine [extracellular space] ⇌ H+ [cytosol] + L-serine [cytosol]. L-serine reversible transport via proton symport, encoded by 6666666.58943.peg.3130 or (6666666.58943.peg.4289 or 6666666.58943.peg.3888 or 6666666.58943.peg.3635 or 6666666.58943.peg.3586).
- Phosphoenolpyruvate [cytosol] + Sucrose [extracellular space] → pyruvate [cytosol] + Sucrose 6-phosphate [cytosol]. sucrose transport via PEP:Pyr PTS, encoded by (6666666.58943.peg.327 or 6666666.58943.peg.357 or 6666666.58943.peg.2623) and (6666666.58943.peg.2546 or 6666666.58943.peg.311) and (6666666.58943.peg.2546 or 6666666.58943.peg.311).
- ATP [cytosol] + H2O [cytosol] + sulfoacetate [extracellular space] → ADP [cytosol] + H+ [cytosol] + phosphate [cytosol] + sulfoacetate [cytosol]. sulfoacetate transport via ABC system, encoded by 6666666.58943.peg.1829 and 6666666.58943.peg.1831 and 6666666.58943.peg.1832.
- ATP [cytosol] + H2O [cytosol] + Taurine [extracellular space] → ADP [cytosol] + H+ [cytosol] + phosphate [cytosol] + Taurine [cytosol]. taurine transport via ABC system (EC 3.6.3.36), encoded by (6666666.58943.peg.1792 or 6666666.58943.peg.2423) or (6666666.58943.peg.2422 or 6666666.58943.peg.1793) or 6666666.58943.peg.1791 or 6666666.58943.peg.2424 or (6666666.58943.peg.1829 and 6666666.58943.peg.1831 and 6666666.58943.peg.1832).
- H+ [extracellular space] + Thymidine [extracellular space] ⇌ H+ [cytosol] + Thymidine [cytosol]. Thymidine Transport in via Proton Symport Reversible, encoded by 6666666.58943.peg.345 or (6666666.58943.peg.3734 or 6666666.58943.peg.2233).
- ATP [cytosol] + H2O [cytosol] + Thiamin [extracellular space] → ADP [cytosol] + H+ [cytosol] + phosphate [cytosol] + Thiamin [cytosol]. thiamine transport via ABC system, encoded by 6666666.58943.peg.2860 and 6666666.58943.peg.2862 and 6666666.58943.peg.2861.
- H+ [extracellular space] + L-threonine [extracellular space] ⇌ H+ [cytosol] + L-threonine [cytosol]. L-threonine reversible transport via proton symport, encoded by 6666666.58943.peg.3893.
- Phosphoenolpyruvate [cytosol] + Trehalose [extracellular space] → pyruvate [cytosol] + alpha,alpha-Trehalose 6-phosphate [cytosol]. trehalose transport via PEP:Pyr PTS (EC 2.7.1.69), encoded by 6666666.58943.peg.3080 and (6666666.58943.peg.327 or 6666666.58943.peg.357 or 6666666.58943.peg.2623) and 6666666.58943.peg.3080.
- H+ [extracellular space] + L-tryptophan [extracellular space] ⇌ H+ [cytosol] + L-tryptophan [cytosol]. L-tryptophan reversible transport via proton symport, encoded by 6666666.58943.peg.2816 or (6666666.58943.peg.2455 or 6666666.58943.peg.3928 or 6666666.58943.peg.2999).
- ATP [cytosol] + H2O [cytosol] + thiosulfate(2-) [extracellular space] → ADP [cytosol] + H+ [cytosol] + phosphate [cytosol] + thiosulfate(2-) [cytosol]. thiosulfate transport via ABC system (EC 3.6.3.25), encoded by 6666666.58943.peg.317 or 6666666.58943.peg.320.
- H+ [extracellular space] + tetradecanoate (n-C14:0) [extracellular space] → H+ [cytosol] + tetradecanoate (n-C14:0) [cytosol]. Tetradecanoate transport via proton symport, encoded by 6666666.58943.peg.383.
- tetradecanoate (n-C14:0) [extracellular space] ⇌ tetradecanoate (n-C14:0) [cytosol]. Tetradecanoate (Transport), no gene assigned.
- H+ [extracellular space] + L-tyrosine [extracellular space] ⇌ H+ [cytosol] + L-tyrosine [cytosol]. L-tyrosine reversible transport via proton symport, encoded by 6666666.58943.peg.2816 or 6666666.58943.peg.905.
- H+ [extracellular space] + uracil [extracellular space] → H+ [cytosol] + uracil [cytosol]. uracil transport in via proton symport, encoded by 6666666.58943.peg.253.
- Urea [extracellular space] ⇌ Urea [cytosol]. Urea Transport via Facilitate Diffusion, no gene assigned.
- H+ [extracellular space] + Uridine [extracellular space] ⇌ H+ [cytosol] + Uridine [cytosol]. Uridine Transport in via Proton Symport Reversible, encoded by 6666666.58943.peg.345 or (6666666.58943.peg.3734 or 6666666.58943.peg.2233).
- ATP [cytosol] + H2O [cytosol] + L-valine [extracellular space] → ADP [cytosol] + H+ [cytosol] + phosphate [cytosol] + L-valine [cytosol]. L-valine transport via ABC system, encoded by (6666666.58943.peg.2534 or 6666666.58943.peg.4198) or (6666666.58943.peg.4196 or 6666666.58943.peg.2536) or (6666666.58943.peg.2533 or 6666666.58943.peg.4199) or (6666666.58943.peg.2535 or 6666666.58943.peg.4197).
- H+ [extracellular space] + L-valine [extracellular space] ⇌ H+ [cytosol] + L-valine [cytosol]. L-valine reversible transport via proton symport, encoded by 6666666.58943.peg.2387.
- H+ [extracellular space] + Xanthine [extracellular space] → H+ [cytosol] + Xanthine [cytosol]. xanthine transport in via proton symport, encoded by 6666666.58943.peg.4400.
- H+ [extracellular space] + xanthosine [extracellular space] ⇌ H+ [cytosol] + xanthosine [cytosol]. Xanthosine transport via proton symport (periplasm), encoded by 6666666.58943.peg.338.
- ATP [cytosol] + H2O [cytosol] + aldehydo-D-xylose [extracellular space] → ADP [cytosol] + H+ [cytosol] + phosphate [cytosol] + aldehydo-D-xylose [cytosol]. D-xylose transport via ABC system, encoded by 6666666.58943.peg.4323 and 6666666.58943.peg.4322.
- aldehydo-D-xylose [extracellular space] ⇌ aldehydo-D-xylose [cytosol]. D-Xylose Reversible Transport, encoded by 6666666.58943.peg.3714.
- ATP [cytosol] + H2O [cytosol] + Zinc [extracellular space] → ADP [cytosol] + H+ [cytosol] + phosphate [cytosol] + Zinc [cytosol]. zinc transport via ABC system (EC 3.6.3.5), encoded by (6666666.58943.peg.960 or 6666666.58943.peg.3496 or 6666666.58943.peg.830) and (6666666.58943.peg.961 or 6666666.58943.peg.828) and (6666666.58943.peg.829 or 6666666.58943.peg.3495 or 6666666.58943.peg.959).
- Chloride [extracellular space] ⇌ Chloride [cytosol]. Major Facilitator(MFS) TCDB:2.A.1.14.6, encoded by 6666666.58943.peg.350.
- L-aspartate(1-) [extracellular space] + ATP [cytosol] + H2O [cytosol] → ADP [cytosol] + L-aspartate(1-) [cytosol] + H+ [cytosol] + phosphate [cytosol]. L-aspartate transport via ABC system (EC 3.6.3.21), encoded by 6666666.58943.peg.2149 and (6666666.58943.peg.4031 or 6666666.58943.peg.1462 or 6666666.58943.peg.2147) and (6666666.58943.peg.2146 or 6666666.58943.peg.4030) and (6666666.58943.peg.4032 or 6666666.58943.peg.2148).
- L-aspartate(1-) [extracellular space] + 2 H+ [extracellular space] ⇌ L-aspartate(1-) [cytosol] + 2 H+ [cytosol]. Aspartate transport via proton symport (2 H), encoded by 6666666.58943.peg.4276.
- L-aspartate(1-) [cytosol] → L-aspartate(1-) [extracellular space]. Diffusion of Aspartate into Blood, no gene assigned.
- L-aspartate(1-) [extracellular space] + 3 H+ [extracellular space] → L-aspartate(1-) [cytosol] + 3 H+ [cytosol]. L-asparate transport via proton symport (3 H), encoded by 6666666.58943.peg.3194 and 6666666.58943.peg.3238.
- ATP [cytosol] + Cu2+ [extracellular space] + H2O [cytosol] → ADP [cytosol] + Cu2+ [cytosol] + H+ [cytosol] + phosphate [cytosol]. Copper transport via ABC system (EC 3.6.3.4), encoded by 6666666.58943.peg.2289 or 6666666.58943.peg.4213.
- ATP [cytosol] + Cu2+ [cytosol] + H2O [cytosol] → ADP [cytosol] + Cu2+ [extracellular space] + H+ [cytosol] + phosphate [cytosol]. Copper export via ATPase (EC 3.6.3, 3.6.3.4), encoded by 6666666.58943.peg.2289 or 6666666.58943.peg.4213.
- Fumarate [cytosol] ⇌ Fumarate [extracellular space]. Fumarate transport via diffusion, no gene assigned.
- Fumarate [extracellular space] + 2 H+ [extracellular space] → Fumarate [cytosol] + 2 H+ [cytosol]. Fumarate transport via proton symport (2 H), encoded by 6666666.58943.peg.4276.
- ATP [cytosol] + H2O [cytosol] + potassium [extracellular space] → ADP [cytosol] + H+ [extracellular space] + potassium [cytosol] + phosphate [cytosol]. H+/K+ Gastric/Non-Gastric P-ATPase And ABC ATPase (EC 3.6.3.10, 3.6.3.12), encoded by 6666666.58943.peg.2115 or 6666666.58943.peg.2117 or 6666666.58943.peg.2116.
- potassium [extracellular space] ⇌ potassium [cytosol]. potassium transport via uniport reversible (facilitated diffusion), encoded by 6666666.58943.peg.3171 or 6666666.58943.peg.1989 or 6666666.58943.peg.2310.
- H+ [extracellular space] + potassium [cytosol] → H+ [cytosol] + potassium [extracellular space]. potassium proton antiporter irreversible, encoded by 6666666.58943.peg.163 or 6666666.58943.peg.4045.
- ATP [cytosol] + H2O [cytosol] + magnesium [extracellular space] → ADP [cytosol] + H+ [cytosol] + magnesium [cytosol] + phosphate [cytosol]. magnesium transport via ABC system (EC 3.6.3.2), no gene assigned.
- magnesium [cytosol] ⇌ magnesium [extracellular space]. magnesium transport in/out via permease (no H+), encoded by 6666666.58943.peg.133.
- H+ [extracellular space] + Nitrite [extracellular space] → H+ [cytosol] + Nitrite [cytosol]. nitrite transport in via proton symport, irreversible, encoded by 6666666.58943.peg.1133 or 6666666.58943.peg.1301.
- Nitrite [cytosol] + Nitrate [extracellular space] → Nitrite [extracellular space] + Nitrate [cytosol]. nitrate transport in via nitrite antiport, no gene assigned.
- propionate [cytosol] → propionate [extracellular space]. propionate transporter, irreversible, no gene assigned.
- H+ [extracellular space] + propionate [extracellular space] → H+ [cytosol] + propionate [cytosol]. propionate transport in via proton symport irreversible, no gene assigned.
- H+ [cytosol] + propionate [cytosol] ⇌ H+ [extracellular space] + propionate [extracellular space]. Propionate transport via proton symport reversible, no gene assigned.
- ATP [cytosol] + H2O [cytosol] + L-proline [extracellular space] → ADP [cytosol] + H+ [cytosol] + phosphate [cytosol] + L-proline [cytosol]. L-proline transport via ABC system, encoded by (6666666.58943.peg.2529 or 6666666.58943.peg.3474 or 6666666.58943.peg.1381) or (6666666.58943.peg.3476 or 6666666.58943.peg.2525).
- H+ [extracellular space] + L-proline [extracellular space] ⇌ H+ [cytosol] + L-proline [cytosol]. L-Proline Reversible Transport via Proton Symport, encoded by 6666666.58943.peg.2917 or 6666666.58943.peg.3243.
- L-proline [cytosol] → L-proline [extracellular space]. L-proline export via diffusion, encoded by 6666666.58943.peg.2917 or 6666666.58943.peg.3243.
- Sodium [extracellular space] + L-proline [extracellular space] → Sodium [cytosol] + L-proline [cytosol]. Na+/Proline-L Symporter, encoded by 6666666.58943.peg.1755.
- ATP [cytosol] + H2O [cytosol] + D-ribose [cytosol] → ADP [cytosol] + H+ [cytosol] + phosphate [cytosol] + D-ribose [extracellular space]. D-ribose transport out via ABC system, encoded by (6666666.58943.peg.3277 or 6666666.58943.peg.81) and (6666666.58943.peg.3433 or 6666666.58943.peg.3275 or 6666666.58943.peg.79) and (6666666.58943.peg.4324 or 6666666.58943.peg.80 or 6666666.58943.peg.3432 or 6666666.58943.peg.3276) and 6666666.58943.peg.78.
- ATP [cytosol] + H2O [cytosol] + D-ribose [extracellular space] → ADP [cytosol] + H+ [cytosol] + phosphate [cytosol] + D-ribose [cytosol]. D-ribose transport via ABC system (EC 3.6.3.17), encoded by (6666666.58943.peg.3277 or 6666666.58943.peg.81) and (6666666.58943.peg.3433 or 6666666.58943.peg.3275 or 6666666.58943.peg.79) and (6666666.58943.peg.4324 or 6666666.58943.peg.80 or 6666666.58943.peg.3432 or 6666666.58943.peg.3276) and 6666666.58943.peg.78.
- H+ [extracellular space] + sulfate [extracellular space] ⇌ H+ [cytosol] + sulfate [cytosol]. sulfate transport in via proton symport, no gene assigned.
- ATP [cytosol] + H2O [cytosol] + sulfate [cytosol] → ADP [cytosol] + H+ [cytosol] + phosphate [cytosol] + sulfate [extracellular space]. Active Transport, encoded by (6666666.58943.peg.318 and 6666666.58943.peg.320 and 6666666.58943.peg.317 and 6666666.58943.peg.319) or 6666666.58943.peg.330.
- ATP [cytosol] + H2O [cytosol] + Spermidine [extracellular space] → ADP [cytosol] + H+ [cytosol] + phosphate [cytosol] + Spermidine [cytosol]. spermidine transport via ABC system (EC 3.6.3.31), encoded by 6666666.58943.peg.1934 and 6666666.58943.peg.1658 and 6666666.58943.peg.1933 and 6666666.58943.peg.1660 and 6666666.58943.peg.1659 and 6666666.58943.peg.1661 and 6666666.58943.peg.1932.
- Spermidine [cytosol] → Spermidine [extracellular space]. spermidine excretion (cytosol to extracellular), no gene assigned.